Cardiolipin Biosynthesis CL(20:4(5Z,8Z,11Z,14Z)/20:4(5Z,8Z,11Z,14Z)/22:5(4Z,7Z,10Z,13Z,16Z)/18:1(9Z)) (SMP0095182, PW096203)

Organism: Rattus norvegicus
Category: Metabolite Pathway / Metabolic

Description
Cardiolipin (CL) is an important component of the inner mitochondrial membrane where it constitutes about 20% of the total lipid composition. It is essential for the optimal function of numerous enzymes that are involved in mitochondrial energy metabolism (Wikipedia). Cardiolipin biosynthesis occurs mainly in the mitochondria, but there also exists an alternative synthesis route for CDP-diacylglycerol that takes place in the endoplasmic reticulum. This second route may supplement this pathway. All membrane-localized enzymes are coloured dark green in the image. First, dihydroxyacetone phosphate (or glycerone phosphate) from glycolysis is used by the cytosolic enzyme glycerol-3-phosphate dehydrogenase [NAD(+)] to synthesize sn-glycerol 3-phosphate. Second, the mitochondrial outer membrane enzyme glycerol-3-phosphate acyltransferase esterifies an acyl-group to the sn-1 position of sn-glycerol 3-phosphate to form 1-acyl-sn-glycerol 3-phosphate (lysophosphatidic acid or LPA). Third, the enzyme 1-acyl-sn-glycerol-3-phosphate acyltransferase converts LPA into phosphatidic acid (PA or 1,2-diacyl-sn-glycerol 3-phosphate) by esterifying an acyl-group to the sn-2 position of the glycerol backbone. PA is then transferred to the inner mitochondrial membrane to continue cardiolipin synthesis. Fourth, magnesium-dependent phosphatidate cytidylyltransferase catalyzes the conversion of PA into CDP-diacylglycerol. Fifth, CDP-diacylglycerol--glycerol-3-phosphate 3-phosphatidyltransferase synthesizes phosphatidylglycerophosphate (PGP). Sixth, phosphatidylglycerophosphatase and protein-tyrosine phosphatase dephosphorylates PGP to form phosphatidylglycerol (PG). Last, cardiolipin synthase catalyzes the synthesis of cardiolipin by transferring a phosphatidyl group from a second CDP-diacylglycerol to PG. It requires a divalent metal cation cofactor.

Reactions and transport
1. NADH + Dihydroxyacetone phosphate + Hydrogen Ion => NAD + Glycerol 3-phosphate; enzyme: Glycerol-3-phosphate dehydrogenase [NAD(+)], cytoplasmic (Gpd1l)
2. Arachidonyl-CoA + Glycerol 3-phosphate => Coenzyme A + LPA(20:4(5Z,8Z,11Z,14Z)/0:0); enzyme: Glycerol-3-phosphate acyltransferase 2, mitochondrial (Gpat2)
3. LPA(20:4(5Z,8Z,11Z,14Z)/0:0) + Arachidonyl-CoA => Coenzyme A + PA(20:4(5Z,8Z,11Z,14Z)/20:4(5Z,8Z,11Z,14Z)); enzyme: 1-acylglycerol-3-phosphate O-acyltransferase 1
4. Transport: PA(20:4(5Z,8Z,11Z,14Z)/20:4(5Z,8Z,11Z,14Z)) [Mitochondrial Outer Membrane] => PA(20:4(5Z,8Z,11Z,14Z)/20:4(5Z,8Z,11Z,14Z)) [Mitochondrial Inner Membrane]
5. Cytidine triphosphate + PA(20:4(5Z,8Z,11Z,14Z)/20:4(5Z,8Z,11Z,14Z)) => Pyrophosphate + CDP-DG(20:4(5Z,8Z,11Z,14Z)/20:4(5Z,8Z,11Z,14Z)); enzyme: Phosphatidate cytidylyltransferase (Cds2); EC 2.7.7.41
6. CDP-DG(20:4(5Z,8Z,11Z,14Z)/20:4(5Z,8Z,11Z,14Z)) + Glycerol 3-phosphate => Cytidine monophosphate + PGP(20:4(5Z,8Z,11Z,14Z)/20:4(5Z,8Z,11Z,14Z)); enzyme: CDP-diacylglycerol--glycerol-3-phosphate 3-phosphatidyltransferase (Pgs1); EC 2.7.8.5
7. Water + PGP(20:4(5Z,8Z,11Z,14Z)/20:4(5Z,8Z,11Z,14Z)) => Phosphate + PG(20:4(5Z,8Z,11Z,14Z)/20:4(5Z,8Z,11Z,14Z)); enzyme: Phosphatidylglycerophosphatase and protein-tyrosine phosphatase 1 (Ptpmt1)
8. CDP-DG(22:5(4Z,7Z,10Z,13Z,16Z)/18:1(9Z)) + PG(20:4(5Z,8Z,11Z,14Z)/20:4(5Z,8Z,11Z,14Z)) => Cytidine monophosphate + CL(20:4(5Z,8Z,11Z,14Z)/20:4(5Z,8Z,11Z,14Z)/22:5(4Z,7Z,10Z,13Z,16Z)/18:1(9Z)); enzyme: Cardiolipin synthase (CMP-forming) (Crls1)

Linked pathways
Glycolysis via Dihydroxyacetone phosphate

Proteins
Phosphatidate cytidylyltransferase (Cds2, G3V8W2); Phosphatidylglycerophosphatase and protein-tyrosine phosphatase 1 (Ptpmt1, G3V7B6); CDP-diacylglycerol--glycerol-3-phosphate 3-phosphatidyltransferase (Pgs1, D4A5W8); Cardiolipin synthase (CMP-forming) (Crls1, Q5U2V5); Glycerol-3-phosphate dehydrogenase [NAD(+)] (Gpd1l, D3ZAP9); Glycerol-3-phosphate acyltransferase 2, mitochondrial (Gpat2, D3ZI76); 1-acylglycerol-3-phosphate O-acyltransferase 1

Metabolites
Arachidonyl-CoA; CDP-DG(20:4(5Z,8Z,11Z,14Z)/20:4(5Z,8Z,11Z,14Z)); CDP-DG(22:5(4Z,7Z,10Z,13Z,16Z)/18:1(9Z)); CL(20:4(5Z,8Z,11Z,14Z)/20:4(5Z,8Z,11Z,14Z)/22:5(4Z,7Z,10Z,13Z,16Z)/18:1(9Z)); Coenzyme A; Cytidine monophosphate; Cytidine triphosphate; Dihydroxyacetone phosphate; Glycerol 3-phosphate; Hydrogen Ion; LPA(20:4(5Z,8Z,11Z,14Z)/0:0); NAD; NADH; PA(20:4(5Z,8Z,11Z,14Z)/20:4(5Z,8Z,11Z,14Z)); PG(20:4(5Z,8Z,11Z,14Z)/20:4(5Z,8Z,11Z,14Z)); PGP(20:4(5Z,8Z,11Z,14Z)/20:4(5Z,8Z,11Z,14Z)); Phosphate; Pyrophosphate; Water

References
PMID 15057822, PMID 22673903, PMID 15489334, PMID 15632090